One subsystem of GCA_000010425.1 (dienerlab/2026_strain_course), a genome-scale metabolic model of an organism or community that the file does not name: 4 reactions and 1 gene.

reaction | equation | compartment | EC | gene rule | PMID
Anaerobic Adenosine desoxribonucleotide-triphosphate reductase | H+ + ATP + Formate => H2O + CO2 + dATP | cytosol | 1.1.98.6 | AP009256_1_1263 | -
Anaerobic Cytosine desoxribonucleotide-triphosphate reductase | H+ + Formate + CTP => H2O + CO2 + dCTP | cytosol | 1.1.98.6 | AP009256_1_1263 | -
Anaerobic Guanine desoxribonucleotide-triphosphate reductase | H+ + Formate + GTP => H2O + CO2 + dGTP | cytosol | 1.1.98.6 | AP009256_1_1263 | -
Anaerobic Uridine desoxribonucleotide-triphosphate reductase | H+ + Formate + UTP => H2O + CO2 + dUTP | cytosol | 1.1.98.6 | AP009256_1_1263 | -

Subsystem: guanosine deoxyribonucleotides de novo biosynthesis II